Purine catabolism in an organism or community that the file does not name
Subsystem of Ochrobactrum_A_rhizosphaerae_MAG_01_testmultiplegenomes (TheMEMOLab/SalmonMicrobialGenomeAtlas_SMGA), a genome-scale metabolic model of an organism or community that the file does not name. It holds 9 reactions and 13 genes.

- 5-Hydroxyisourate + H2O <=> 5-Hydroxy-2-oxo-4-ureido-2,5-dihydro-1H-imidazole-5-carboxylate + H+ in the cytosol. 5-Hydroxyisourate amidohydrolase, encoded by Ochrobactrum_A_rhizosphaerae_MAG_01__testmultiplegenomes.RAST.CDS.2675.
- Adenosine + H2O + H+ => Inosine + Ammonium in the cytosol. Adenosine Deaminase (EC 3.5.4.4), encoded by Ochrobactrum_A_rhizosphaerae_MAG_01__testmultiplegenomes.RAST.CDS.428.
- Adenosine + H2O => Adenine + D-ribose in the cytosol. adenosine hydrolase (EC 3.2.2.1, 3.2.2.7, 3.2.2.8), encoded by Ochrobactrum_A_rhizosphaerae_MAG_01__testmultiplegenomes.RAST.CDS.2950.
- Allantoin + H2O => allantoate + H+ in the cytosol. allantoinase (EC 3.5.2.5), encoded by Ochrobactrum_A_rhizosphaerae_MAG_01__testmultiplegenomes.RAST.CDS.152.
- Guanine + H2O + H+ => Ammonium + Xanthine in the cytosol. Guanine Deaminase (EC 3.5.4.3), encoded by Ochrobactrum_A_rhizosphaerae_MAG_01__testmultiplegenomes.RAST.CDS.2856 or Ochrobactrum_A_rhizosphaerae_MAG_01__testmultiplegenomes.RAST.CDS.497.
- Diphosphate + Xanthosine 5-phosphate <=> 5-Phospho-alpha-D-ribose 1-diphosphate + Xanthine in the cytosol. Xanthine phosphoribosyltransferase, reversible, encoded by Ochrobactrum_A_rhizosphaerae_MAG_01__testmultiplegenomes.RAST.CDS.1581.
- H2O + NAD+ + Xanthine => H+ + NADH + Urate in the cytosol. Xanthine:NAD+ Oxidoreductase, encoded by Ochrobactrum_A_rhizosphaerae_MAG_01__testmultiplegenomes.RAST.CDS.2674 and Ochrobactrum_A_rhizosphaerae_MAG_01__testmultiplegenomes.RAST.CDS.2673 and Ochrobactrum_A_rhizosphaerae_MAG_01__testmultiplegenomes.RAST.CDS.2674.
- H2O + IMP => Inosine + phosphate in the cytosol. 5-Nucleotidase (IMP) (EC 3.1.3.5, 3.1.3.99), encoded by Ochrobactrum_A_rhizosphaerae_MAG_01__testmultiplegenomes.RAST.CDS.4093 or (Ochrobactrum_A_rhizosphaerae_MAG_01__testmultiplegenomes.RAST.CDS.3732 or Ochrobactrum_A_rhizosphaerae_MAG_01__testmultiplegenomes.RAST.CDS.2463).
- GTP + H2O => GMP + H+ + Diphosphate in the cytosol. Guanosine 5-Triphosphate Pyrophosphohydrolase, encoded by Ochrobactrum_A_rhizosphaerae_MAG_01__testmultiplegenomes.RAST.CDS.2622.

Genes: Ochrobactrum_A_rhizosphaerae_MAG_01__testmultiplegenomes.RAST.CDS.2675, Ochrobactrum_A_rhizosphaerae_MAG_01__testmultiplegenomes.RAST.CDS.428, Ochrobactrum_A_rhizosphaerae_MAG_01__testmultiplegenomes.RAST.CDS.2950, Ochrobactrum_A_rhizosphaerae_MAG_01__testmultiplegenomes.RAST.CDS.152, Ochrobactrum_A_rhizosphaerae_MAG_01__testmultiplegenomes.RAST.CDS.2856, Ochrobactrum_A_rhizosphaerae_MAG_01__testmultiplegenomes.RAST.CDS.497, Ochrobactrum_A_rhizosphaerae_MAG_01__testmultiplegenomes.RAST.CDS.4093, Ochrobactrum_A_rhizosphaerae_MAG_01__testmultiplegenomes.RAST.CDS.3732, Ochrobactrum_A_rhizosphaerae_MAG_01__testmultiplegenomes.RAST.CDS.2463, Ochrobactrum_A_rhizosphaerae_MAG_01__testmultiplegenomes.RAST.CDS.1581, Ochrobactrum_A_rhizosphaerae_MAG_01__testmultiplegenomes.RAST.CDS.2622, Ochrobactrum_A_rhizosphaerae_MAG_01__testmultiplegenomes.RAST.CDS.2674, Ochrobactrum_A_rhizosphaerae_MAG_01__testmultiplegenomes.RAST.CDS.2673